Cardiolipin Biosynthesis CL(i-12:0/i-12:0/21:0/21:0) (SMP0375984)

Organism: Homo sapiens
Category: Metabolite Pathway / Metabolic

Description
Cardiolipin (CL) is an important component of the inner mitochondrial membrane where it constitutes about 20% of the total lipid composition. It is essential for the optimal function of numerous enzymes that are involved in mitochondrial energy metabolism (Wikipedia). Cardiolipin biosynthesis occurs mainly in the mitochondria, but there also exists an alternative synthesis route for CDP-diacylglycerol that takes place in the endoplasmic reticulum. This second route may supplement this pathway. All membrane-localized enzymes are coloured dark green in the image. First, dihydroxyacetone phosphate (or glycerone phosphate) from glycolysis is used by the cytosolic enzyme glycerol-3-phosphate dehydrogenase [NAD(+)] to synthesize sn-glycerol 3-phosphate. Second, the mitochondrial outer membrane enzyme glycerol-3-phosphate acyltransferase esterifies an acyl-group to the sn-1 position of sn-glycerol 3-phosphate to form 1-acyl-sn-glycerol 3-phosphate (lysophosphatidic acid or LPA). Third, the enzyme 1-acyl-sn-glycerol-3-phosphate acyltransferase converts LPA into phosphatidic acid (PA or 1,2-diacyl-sn-glycerol 3-phosphate) by esterifying an acyl-group to the sn-2 position of the glycerol backbone. PA is then transferred to the inner mitochondrial membrane to continue cardiolipin synthesis. Fourth, magnesium-dependent phosphatidate cytidylyltransferase catalyzes the conversion of PA into CDP-diacylglycerol. Fifth, CDP-diacylglycerol--glycerol-3-phosphate 3-phosphatidyltransferase synthesizes phosphatidylglycerophosphate (PGP). Sixth, phosphatidylglycerophosphatase and protein-tyrosine phosphatase dephosphorylates PGP to form phosphatidylglycerol (PG). Last, cardiolipin synthase catalyzes the synthesis of cardiolipin by transferring a phosphatidyl group from a second CDP-diacylglycerol to PG. It requires a divalent metal cation cofactor.

Proteins
Glycerol-3-phosphate dehydrogenase [NAD(+)], cytoplasmic (GPD1, P21695); 1-Acyl-sn-glycerol-3-phosphate acyltransferase epsilon (AGPAT5, Q9NUQ2); Phosphatidate cytidylyltransferase 2 (CDS2, O95674); CDP-diacylglycerol--glycerol-3-phosphate 3-phosphatidyltransferase, mitochondrial (PGS1, Q32NB8); Phosphatidylglycerophosphatase and protein-tyrosine phosphatase 1 (PTPMT1, Q8WUK0); Cardiolipin synthase (CRLS1, Q9UJA2); Glycerol-3-phosphate acyltransferase

Genes in the diagram
GPAM

Metabolites
CDP-DG(i-12:0/i-12:0); Coenzyme A; Cytidine monophosphate; Cytidine triphosphate; Dihydroxyacetone phosphate; Glycerol 3-phosphate; Hydrogen Ion; Isododecanoyl-CoA; LysoPA(i-12:0/0:0); NAD; NADH; PA(i-12:0/i-12:0); PG(16:0/16:0); PGP(i-12:0/i-12:0); Phosphate; Pyrophosphate; Water

Reactions among these elements
1. Dihydroxyacetone phosphate + NADH => Glycerol 3-phosphate + NAD; enzyme: Glycerol-3-phosphate dehydrogenase [NAD(+)], cytoplasmic (GPD1)
2. Isododecanoyl-CoA + Glycerol 3-phosphate => Coenzyme A + LysoPA(i-12:0/0:0); enzyme: Glycerol-3-phosphate acyltransferase (GPAM)
3. LysoPA(i-12:0/0:0) + Isododecanoyl-CoA => PA(i-12:0/i-12:0) + Coenzyme A; enzyme: 1-Acyl-sn-glycerol-3-phosphate acyltransferase epsilon (AGPAT5)
4. Cytidine triphosphate + PA(i-12:0/i-12:0) => Pyrophosphate + CDP-DG(i-12:0/i-12:0); enzyme: Phosphatidate cytidylyltransferase 2 (CDS2)
5. CDP-DG(i-12:0/i-12:0) + Glycerol 3-phosphate => PGP(i-12:0/i-12:0) + Cytidine monophosphate; enzyme: CDP-diacylglycerol--glycerol-3-phosphate 3-phosphatidyltransferase, mitochondrial (PGS1)

References
PMID 16678169, PMID 21173190, PMID 22409430, PMID 18238778, PMID 24549054, PMID 7772607, PMID 14702039, PMID 17974005